One subsystem of PlantCoreMetabolism v1.3.0 (NAMlab/PlantEd), a genome-scale metabolic model of an organism or community that the file does not name: 3 reactions.

1. HOMOSERKIN-RXN:Homoserine kinase, EC 2.7.1.39
   HOMO-SER + ATP -> O-PHOSPHO-L-HOMOSERINE + 0.9 H+ + ADP  (plastid)

2. HOMOSERKIN-RXN:Homoserine kinase, EC 2.7.1.39
   HOMO-SER + ATP -> O-PHOSPHO-L-HOMOSERINE + 0.9 H+ + ADP  (plastid)

3. HOMOSERKIN-RXN:Homoserine kinase, EC 2.7.1.39
   HOMO-SER + ATP -> O-PHOSPHO-L-HOMOSERINE + 0.9 H+ + ADP  (plastid)

Subsystem: threoninebiosynthesisfromhomoserine, methioninebiosynthesisII